Pathway: Aminoacyl-tRNA biosynthesis - Hydrogenobaculum sp. HO
KEGG pathway hho00970
Organism: Hydrogenobaculum sp. HO (Prokaryotes > Bacteria > Aquificota > Hydrogenobaculum)
Genes are placed on KEGG's reference pathway by orthology. The organism may not use every step.
Class: Genetic Information Processing > Translation

## Reactions
L-Tyrosine => L-Tyrosyl-tRNA(Tyr). ATP + L-Tyrosine + tRNA(Tyr) <=> AMP + Diphosphate + L-Tyrosyl-tRNA(Tyr) (R02918, EC 6.1.1.1). Catalysed by tyrosyl-tRNA synthetase: HydHO_0626.
L-Alanine => L-Alanyl-tRNA. ATP + L-Alanine + tRNA(Ala) <=> AMP + Diphosphate + L-Alanyl-tRNA (R03038, EC 6.1.1.7). Catalysed by alanyl-tRNA synthetase: HydHO_1504.
L-Arginine => L-Arginyl-tRNA(Arg). ATP + L-Arginine + tRNA(Arg) <=> AMP + Diphosphate + L-Arginyl-tRNA(Arg) (R03646, EC 6.1.1.19). Catalysed by arginyl-tRNA synthetase: HydHO_0395.
L-Asparaginyl-tRNA(Asn) => L-Aspartyl-tRNA(Asn). L-Asparaginyl-tRNA(Asn) + L-Glutamate + Orthophosphate + ADP <=> L-Aspartyl-tRNA(Asn) + L-Glutamine + ATP + H2O (R04212, EC 6.3.5.6). Catalysed by aspartyl-tRNA(Asn)/glutamyl-tRNA(Gln) amidotransferase subunit A: HydHO_1434; aspartyl-tRNA(Asn)/glutamyl-tRNA(Gln) amidotransferase subunit B: HydHO_0353; aspartyl-tRNA(Asn)/glutamyl-tRNA(Gln) amidotransferase subunit C: HydHO_1356.
L-Cysteine => L-Cysteinyl-tRNA(Cys). ATP + L-Cysteine + tRNA(Cys) <=> AMP + Diphosphate + L-Cysteinyl-tRNA(Cys) (R03650, EC 6.1.1.16). Catalysed by cysteinyl-tRNA synthetase: HydHO_1117.
L-Glutamate => L-Glutamyl-tRNA(Gln). ATP + L-Glutamate + tRNA(Gln) <=> AMP + Diphosphate + L-Glutamyl-tRNA(Gln) (R03651, EC 6.1.1.24). Catalysed by nondiscriminating glutamyl-tRNA synthetase: HydHO_0660.
Glutaminyl-tRNA => L-Glutamyl-tRNA(Gln). Glutaminyl-tRNA + L-Glutamate + Orthophosphate + ADP <=> L-Glutamyl-tRNA(Gln) + L-Glutamine + ATP + H2O (R03905, EC 6.3.5.7). Catalysed by aspartyl-tRNA(Asn)/glutamyl-tRNA(Gln) amidotransferase subunit A: HydHO_1434; aspartyl-tRNA(Asn)/glutamyl-tRNA(Gln) amidotransferase subunit B: HydHO_0353; aspartyl-tRNA(Asn)/glutamyl-tRNA(Gln) amidotransferase subunit C: HydHO_1356.
Glycine => Glycyl-tRNA(Gly). ATP + Glycine + tRNA(Gly) <=> AMP + Diphosphate + Glycyl-tRNA(Gly) (R03654, EC 6.1.1.14). Catalysed by glycyl-tRNA synthetase alpha chain: HydHO_1568; glycyl-tRNA synthetase beta chain: HydHO_1567.
L-Histidine => L-Histidyl-tRNA(His). ATP + L-Histidine + tRNA(His) <=> AMP + Diphosphate + L-Histidyl-tRNA(His) (R03655, EC 6.1.1.21). Catalysed by histidyl-tRNA synthetase: HydHO_0551.
L-Isoleucine => L-Isoleucyl-tRNA(Ile). ATP + L-Isoleucine + tRNA(Ile) <=> AMP + Diphosphate + L-Isoleucyl-tRNA(Ile) (R03656, EC 6.1.1.5). Catalysed by isoleucyl-tRNA synthetase: HydHO_0772.
L-Leucine => L-Leucyl-tRNA. ATP + L-Leucine + tRNA(Leu) <=> AMP + Diphosphate + L-Leucyl-tRNA (R03657, EC 6.1.1.4). Catalysed by leucyl-tRNA synthetase: HydHO_1051.
L-Lysine => L-Lysyl-tRNA. ATP + L-Lysine + tRNA(Lys) <=> AMP + Diphosphate + L-Lysyl-tRNA (R03658, EC 6.1.1.6). Catalysed by lysyl-tRNA synthetase, class II: HydHO_0991.
L-Methionine => L-Methionyl-tRNA. ATP + L-Methionine + tRNA(Met) <=> AMP + Diphosphate + L-Methionyl-tRNA (R03659, EC 6.1.1.10). Catalysed by methionyl-tRNA synthetase: HydHO_0341.
L-Methionyl-tRNA + 10-Formyltetrahydrofolate <=> Tetrahydrofolate + N-Formylmethionyl-tRNA (R03940, EC 2.1.2.9). Catalysed by methionyl-tRNA formyltransferase: HydHO_1475.
L-Phenylalanine => L-Phenylalanyl-tRNA(Phe). ATP + L-Phenylalanine + tRNA(Phe) <=> AMP + Diphosphate + L-Phenylalanyl-tRNA(Phe) (R03660, EC 6.1.1.20). Catalysed by phenylalanyl-tRNA synthetase alpha chain: HydHO_1038; phenylalanyl-tRNA synthetase beta chain: HydHO_0869.
L-Proline => L-Prolyl-tRNA(Pro). ATP + L-Proline + tRNA(Pro) <=> AMP + Diphosphate + L-Prolyl-tRNA(Pro) (R03661, EC 6.1.1.15). Catalysed by prolyl-tRNA synthetase: HydHO_0690.
L-Serine => L-Seryl-tRNA(Ser). ATP + L-Serine + tRNA(Ser) <=> AMP + Diphosphate + L-Seryl-tRNA(Ser) (R03662, EC 6.1.1.11). Catalysed by seryl-tRNA synthetase: HydHO_0355.
L-Threonine => L-Threonyl-tRNA(Thr). ATP + L-Threonine + tRNA(Thr) <=> AMP + Diphosphate + L-Threonyl-tRNA(Thr) (R03663, EC 6.1.1.3). Catalysed by threonyl-tRNA synthetase: HydHO_0505.
L-Tryptophan => L-Tryptophanyl-tRNA(Trp). ATP + L-Tryptophan + tRNA(Trp) <=> AMP + Diphosphate + L-Tryptophanyl-tRNA(Trp) (R03664, EC 6.1.1.2). Catalysed by tryptophanyl-tRNA synthetase: HydHO_0368.
L-Valine => L-Valyl-tRNA(Val). ATP + L-Valine + tRNA(Val) <=> AMP + Diphosphate + L-Valyl-tRNA(Val) (R03665, EC 6.1.1.9). Catalysed by valyl-tRNA synthetase: HydHO_1211.
L-Aspartate => L-Aspartyl-tRNA(Asp). tRNA(Asp) + L-Aspartate + ATP <=> L-Aspartyl-tRNA(Asp) + Diphosphate + AMP (R05577, EC 6.1.1.12). Catalysed by aspartyl-tRNA synthetase: HydHO_0456.
L-Glutamate => L-Glutamyl-tRNA(Glu). tRNA(Glu) + L-Glutamate + ATP <=> L-Glutamyl-tRNA(Glu) + Diphosphate + AMP (R05578, EC 6.1.1.24). Catalysed by nondiscriminating glutamyl-tRNA synthetase: HydHO_0660.
L-Serine => L-Seryl-tRNA(Sec). ATP + L-Serine + tRNA(Sec) <=> AMP + Diphosphate + L-Seryl-tRNA(Sec) (R08218, EC 6.1.1.11). Catalysed by seryl-tRNA synthetase: HydHO_0355.

## Other genes on the map
HydHO_R0031: tRNA-Ala [K14218]
HydHO_R0044: tRNA-Ala [K14218]
HydHO_R0035: tRNA-Ala [K14218]
HydHO_R0001: tRNA-Ala [K14218]
HydHO_R0020: tRNA-Arg [K14219]
HydHO_R0022: tRNA-Arg [K14219]
HydHO_R0009: tRNA-Arg [K14219]
HydHO_R0012: tRNA-Arg [K14219]
HydHO_R0011: tRNA-Asn [K14220]
HydHO_R0049: tRNA-Asp [K14221]
HydHO_R0004: tRNA-Cys [K14222]
HydHO_R0024: tRNA-Gln [K14223]
HydHO_R0039: tRNA-Glu [K14224]
HydHO_R0028: tRNA-Gly [K14225]
HydHO_R0014: tRNA-Gly [K14225]
HydHO_R0017: tRNA-Gly [K14225]
HydHO_R0023: tRNA-His [K14226]
HydHO_R0032: tRNA-Ile [K14227]
HydHO_R0045: tRNA-Ile [K14227]
HydHO_R0025: tRNA-Leu [K14228]
HydHO_R0051: tRNA-Leu [K14228]
HydHO_R0047: tRNA-Leu [K14228]
HydHO_R0010: tRNA-Leu [K14228]
HydHO_R0027: tRNA-Leu [K14228]
HydHO_R0054: tRNA-Lys [K14229]
HydHO_R0026: tRNA-Lys [K14229]
HydHO_R0036: tRNA-Met [K14230]
HydHO_R0008: tRNA-Met [K14230]
HydHO_R0050: tRNA-Met [K14230]
HydHO_R0053: tRNA-Phe [K14231]
HydHO_R0002: tRNA-Pro [K14232]
HydHO_R0006: tRNA-Pro [K14232]
HydHO_R0007: tRNA-Pro [K14232]
HydHO_R0003: tRNA-Ser [K14233]
HydHO_R0041: tRNA-Ser [K14233]
HydHO_R0038: tRNA-Ser [K14233]
HydHO_R0052: tRNA-Ser [K14233]
HydHO_R0015: tRNA-Thr [K14234]
HydHO_R0037: tRNA-Thr [K14234]
HydHO_R0048: tRNA-Thr [K14234]
HydHO_R0016: tRNA-Trp [K14235]
HydHO_R0013: tRNA-Tyr [K14236]
HydHO_R0019: tRNA-Val [K14237]
HydHO_R0021: tRNA-Val [K14237]
HydHO_R0040: tRNA-Val [K14237]
